Sulfur metabolism in Pseudomonas aeruginosa
Subsystem of Pseudomonas_aeruginosa_F63912_SEED_model (liaochen1988/Source_code_for_Pseudomonas_Metabolomics_Paper), a genome-scale metabolic model of Pseudomonas aeruginosa. It holds 4 reactions and 6 genes.
The model file names no subsystems; reactions are grouped by the subsystem or pathway that their identifiers have in BiGG, VMH, KEGG or MetaCyc, so a group may be only a fragment of its pathway.

- APS + FADH2 → FAD + AMP + 2 H+ + Sulfite in the cytosol_0. AMP sulfite acceptor oxidoreductase adenosine 5 phosphosulfate forming (EC 1.8.99.2), encoded by fig|287.6618.peg.2945 and fig|287.6618.peg.2944.
- HCN + H2S2O3 ⇌ H+ + Sulfite + Thiocyanate in the cytosol_0. thiosulfate:cyanide sulfurtranserase (EC 2.8.1.1), encoded by fig|287.6618.peg.655.
- 3 H2O + 3 NADP + H2S ⇌ 3 NADPH + 3 H+ + Sulfite in the cytosol_0. hydrogen-sulfide:NADP+ oxidoreductase (EC 1.8.1.2, 1.8.2.2), encoded by unknown gene and (fig|287.6618.peg.3541 or fig|287.6618.peg.872).
- 3-phosphoadenylylsulfate + trdrd → Adenosine 3-5-bisphosphate + H+ + Sulfite + trdox in the cytosol_0. adenosine 3 5 bisphosphate sulfite oxidized thioredoxin oxidoreductase 3 phosphoadenosine 5 phosphosulfate forming (EC 1.8.4.8), encoded by unknown gene and fig|287.6618.peg.3631.

Genes: fig|287.6618.peg.2945, fig|287.6618.peg.2944, fig|287.6618.peg.655, fig|287.6618.peg.3631, fig|287.6618.peg.3541, fig|287.6618.peg.872